One subsystem of GCA_001025215.1 (dienerlab/2026_strain_course), a genome-scale metabolic model of an organism or community that the file does not name: 5 reactions and 1 gene.

- Glucose-1-phosphate ⇌ D-glucose-6-phosphate in the cytosol. alpha-D-Glucose 1-phosphate 1,6-phosphomutase (EC 5.4.2.2), encoded by AP012330_1_369.
- Ribose 1-phosphate ⇌ ribose-5-phosphate in the cytosol. D-Ribose 1,5-phosphomutase (EC 5.4.2.2), encoded by AP012330_1_369.
- alpha-D-Hexose 1-phosphate ⇌ alpha-D-Hexose 6-phosphate in the cytosol. alpha-D-Hexose 1-phosphate 1,6-phosphomutase (EC 5.4.2.2), encoded by AP012330_1_369.
- Glucose-1-phosphate ⇌ beta-D-Glucose 6-phosphate in the cytosol. alpha-D-glucose 1,6-phosphomutase (EC 5.4.2.2), encoded by AP012330_1_369.
- Ribose 1-phosphate ⇌ alpha-D-Ribose 5-phosphate in the cytosol. D-Ribose 1,5-phosphomutase (EC 5.4.2.2), encoded by AP012330_1_369.

Subsystem: streptomycin biosynthesis